BiGGr 562_15111: Threonine and Lysine Metabolism
Organism: Escherichia coli (genome 562.15111)
19 reactions and 25 genes.
The model file names no subsystems; reactions are grouped by the subsystem or pathway that their identifiers have in BiGG, VMH, KEGG or MetaCyc, so a group may be only a fragment of its pathway.

1. succinyl-diaminopimelate desuccinylase, EC 3.5.1.18
   water + N-(3-carboxylatopropionyl)-LL-2,6-diaminopimelate(2-) => (2S,6S)-2,6-diaminopimelic acid dizwitterion + succinate(2-)  (cytosol)
   Genes: MPCEIHND_00520

2. diaminopimelate epimerase, EC 5.1.1.7
   (2S,6S)-2,6-diaminopimelic acid dizwitterion <=> meso-2,6-diaminopimelic acid dizwitterion  (cytosol)
   Genes: MPCEIHND_01826

3. diaminopimelate decarboxylase, EC 4.1.1.20
   meso-2,6-diaminopimelic acid dizwitterion + hydron => carbon dioxide + L-lysinium(1+)  (cytosol)
   Genes: MPCEIHND_00863

4. lysine 2,3-aminomutase, EC 5.4.3.2
   L-lysinium(1+) <=> (3S)-3,6-diammoniohexanoate  (cytosol)
   Genes: MPCEIHND_02179

5. lysine decarboxylase, EC 4.1.1.18
   hydron + L-lysinium(1+) => cadaverine(2+) + carbon dioxide  (cytosol)
   Genes: MPCEIHND_02570 or MPCEIHND_02161

6. homoserine kinase, EC 2.7.1.39
   ATP(4-) + L-homoserine => ADP(3-) + hydron + O-phosphonato-L-homoserine(2-)  (cytosol)
   Genes: MPCEIHND_02396

7. aspartate kinase, EC 2.7.2.4
   L-aspartate(1-) + ATP(4-) <=> 4-phosphonato-L-aspartic acid(2-) + ADP(3-)  (cytosol)
   Genes: MPCEIHND_02395 or MPCEIHND_01959 or MPCEIHND_02042

8. aspartate-semialdehyde dehydrogenase, EC 1.2.1.11
   L-aspartic acid 4-semialdehyde + NADP(3-) + hydrogenphosphate <=> 4-phosphonato-L-aspartic acid(2-) + hydron + NADPH(4-)  (cytosol)
   Genes: MPCEIHND_01448

9. dihydrodipicolinate reductase (NADPH), EC 1.3.1.26
   (S)-2,3-dihydrodipicolinate(2-) + hydron + NADPH(4-) => NADP(3-) + (S)-2,3,4,5-tetrahydrodipicolinate(2-)  (cytosol)
   Genes: MPCEIHND_02421

10. homoserine dehydrogenase (NADPH), EC 1.1.1.3
   L-homoserine + NADP(3-) <=> L-aspartic acid 4-semialdehyde + hydron + NADPH(4-)  (cytosol)
   Genes: MPCEIHND_01959 or MPCEIHND_02395

11. dihydrodipicolinate synthase
   L-aspartic acid 4-semialdehyde + pyruvate => (S)-2,3-dihydrodipicolinate(2-) + 2 water + hydron  (cytosol)
   Genes: MPCEIHND_00528

12. L-allo-threonine dehydrogenase, EC 1.1.1.381
   L-allothreonine zwitterion + NADP(3-) <=> L-2-amino-3-oxobutanoic acid + hydron + NADPH(4-)  (cytosol)
   Genes: MPCEIHND_03946

13. L-2-amino-3-oxobutanoate decarboxylation (spontaneous), EC 1.1.1.381
   L-2-amino-3-oxobutanoic acid + hydron => ammonioacetone + carbon dioxide  (cytosol)
   Genes: none (spontaneous)

14. aminopropanol dehydrogenase reversible, EC 1.1.1.75, 2.3.1.37
   ammonioacetone + hydron + NADH(2-) <=> (2R)-2-hydroxypropylammonium + NAD(1-)  (cytosol)
   Genes: MPCEIHND_01964

15. tetrahydrodipicolinate succinylase, EC 2.3.1.117
   water + succinyl-CoA(5-) + (S)-2,3,4,5-tetrahydrodipicolinate(2-) => coenzyme A(4-) + L-2-succinylamino-6-oxoheptanedioate(3-)  (cytosol)
   Genes: MPCEIHND_02549

16. succinyldiaminopimelate transaminase, EC 2.6.1.17
   2-oxoglutarate(2-) + N-(3-carboxylatopropionyl)-LL-2,6-diaminopimelate(2-) <=> L-glutamate(1-) + L-2-succinylamino-6-oxoheptanedioate(3-)  (cytosol)
   Genes: MPCEIHND_01374 or MPCEIHND_03687 or MPCEIHND_04175 or MPCEIHND_00685 or MPCEIHND_03265

17. phospho-L-threonine phosphatase (periplasmic), EC 3.1.3
   water + O-phosphonato-L-threonine(2-) => hydrogenphosphate + L-threonine zwitterion  (periplasm)
   Genes: MPCEIHND_02077 or MPCEIHND_02744

18. L-allo-Threonine Aldolase
   L-allothreonine zwitterion => acetaldehyde + glycine  (cytosol)
   Genes: MPCEIHND_00606 or MPCEIHND_03228

19. Threonine aldolase, EC 4.1.2.48, 4.1.2.5
   L-threonine zwitterion => acetaldehyde + glycine  (cytosol)
   Genes: MPCEIHND_00606 or MPCEIHND_03228